One subsystem of AGORA2 Escherichia coli 96 0428, a genome-scale metabolic model of Escherichia coli 96 0428, version 2.01: 35 reactions and 68 genes.

- H2O + S-(2-Hydroxyacyl)glutathione <=> 2-Hydroxy carboxylate + Reduced glutathione in the cytosol. S-(2-Hydroxyacyl)glutathione hydrolase, encoded by WP_000286494.1.
- Reduced glutathione + methylglyoxal => (R)-S-lactoylglutathionate(1-) in the cytosol. Lactoylglutathione Lyase (EC 4.4.1.5), encoded by WP_001237796.1 or BE38_RS13655.
- H2O + (R)-S-lactoylglutathionate(1-) => Reduced glutathione + H+ + D-lactate in the cytosol. Hydroxyacylglutathione Hydrolase (EC 3.1.2.6), encoded by (WP_001052715.1 or BE38_RS22125) or WP_000286494.1.
- 2 Ferricytochrome c + D-lactate => 2 Ferrocytochrome C + 2 H+ + Pyruvate in the cytosol. D-Lactate dehydrogenase irreversible (EC 1.1.2.4, 1.1.2.5), encoded by WP_000097342.1 or BE38_RS15000 or BE38_RS10655.
- 2-Oxobutanoate + H+ + Pyruvate => (S)-2-Aceto-2-hydroxybutanoate + CO2 in the cytosol. 2-aceto-2-hydroxybutanoate synthase (EC 2.2.1.6), encoded by WP_000168421.1 or WP_000751612.1.
- Propanal + Pyruvate <=> 4-Hydroxy-2-oxohexanoate in the cytosol. 4-hydroxy-2-oxohexanoate pyruvate-lyase (propanal-forming), encoded by BE38_RS21285 or WP_001013510.1.
- D-lactate + NAD+ <=> H+ + NADH + Pyruvate in the cytosol. D-Lactate Dehydrogenase (EC 1.1.1.28), encoded by (WP_000097342.1 or BE38_RS15000 or BE38_RS10655) or (BE38_RS15000 or WP_000097342.1 or BE38_RS10655).
- CoA + Pyruvate => Acetyl-CoA + Formate in the cytosol. pyruvate formate lyase (EC 2.3.1.54), encoded by (BE38_RS01600 or BE38_RS06000) or (BE38_RS18545 or BE38_RS01595 or BE38_RS18955).
- Acetaldehyde + CoA + NAD+ <=> Acetyl-CoA + H+ + NADH in the cytosol. acetaldehyde dehydrogenase (acetylating) (EC 1.2.1.10), encoded by WP_000044300.1 or BE38_RS15870 or BE38_RS09165.
- Acetyl-CoA + Carboxybiotin-carboxyl-carrier protein => Holocarboxylase (biotin covalent bound to Lys residue of apoC) + Malonyl-CoA in the cytosol. Acetyl-CoA:carbon-dioxide ligase (ADP-forming) (EC 6.4.1.2), encoded by BE38_RS09775 and BE38_RS22260.
- Acetyl-CoA + CO2 + Reduced ferredoxin <=> CoA + Oxidized ferredoxin + H+ + Pyruvate in the cytosol. Pyruvate-flavodoxin oxidoreductase (EC 1.2.7.-) (EC 1.2.7.1), encoded by BE38_RS15010.
- H2O + Pyruvate + Ubiquinone-8 => Acetate + CO2 + Ubiquinol-8 in the cytosol. pyruvate oxidase (EC 1.2.2.2), encoded by BE38_RS18690.
- Acetate + ATP <=> Acetyl phosphate + ADP in the cytosol. acetate kinase (EC 2.7.2.1), encoded by (WP_000095707.1 or BE38_RS09875 or BE38_RS05995) or (WP_001301837.1 or BE38_RS05995).
- Acetyl phosphate + H2O => Acetate + H+ + phosphate in the cytosol. acylphosphatase (2) (EC 3.6.1.7), encoded by BE38_RS18220.
- Acetate + Diphosphate => Acetyl phosphate + phosphate in the cytosol. Pyrophosphate:acetate phosphotransferase, encoded by WP_000855395.1 or WP_000661633.1 or BE38_RS20410 or WP_000038002.1 or BE38_RS21460.
- Acetyl-CoA + phosphate <=> Acetyl phosphate + CoA in the cytosol. phosphotransacetylase (EC 2.3.1.8), encoded by BE38_RS09870 or WP_000582946.1 or WP_000086716.1.
- H+ + O2 + phosphate + Pyruvate => Acetyl phosphate + CO2 + Hydrogen peroxide in the cytosol. pyruvate oxidase (EC 1.2.3.3), encoded by WP_000815358.1.
- Formate + H+ => CO2 + Hydrogen in the cytosol. Formate-hydrogen lyase (EC 1.2.1.2, 1.12.1.2), no gene assigned.
- D-lactate + Ubiquinone-8 => Pyruvate + Ubiquinol-8 in the cytosol. D-lactate dehydrogenase (EC 1.1.2.4), encoded by WP_000097342.1 or BE38_RS10655 or BE38_RS15000.
- Aminoacetaldehyde + H2O + NAD+ <=> Glycine + 2 H+ + NADH in the cytosol. aldehyde dehydrogenase (aminoacetaldehyde, nad[c]) (EC 1.2.1.3), encoded by WP_001075665.1 or WP_000048659.1 or WP_000115947.1 or WP_000153502.1 or WP_001301920.1.
- (R)-Acetoin <=> (S)-Acetoin in the cytosol. (R)-Acetoin racemase, encoded by BE38_RS04840 or WP_000816280.1.
- CO2 + NADH + Succinyl-CoA => 2-Oxoglutarate + CoA + NAD+ in the cytosol. 2-Oxogluterate synthase (EC 1.2.4.2, 1.8.1.4, 2.3.1.61), encoded by BE38_RS19700 or BE38_RS19695.
- D-Glyceraldehyde + H+ + NADH <=> Glycerol + NAD+ in the cytosol. alcohol dehydrogenase (glycerol) (EC 1.1.1.1), encoded by (BE38_RS21420 or BE38_RS03550 or BE38_RS15870 or BE38_RS14645 or BE38_RS00055) or WP_001186359.1.
- (S)-lactaldehyde + NAD+ => H+ + methylglyoxal + NADH in the cytosol. Alcohol Dehydrogenase (L-Lactaldehyde) (EC 1.1.1.21, 1.1.1.6), encoded by WP_001186359.1.
- H2O + (S)-lactaldehyde + NAD+ => 2 H+ + L-lactate + NADH in the cytosol. Lactaldehyde Dehydrogenase (EC 1.2.1.22), encoded by BE38_RS03560 or BE38_RS14915.
- L-lactate => Acetaldehyde + Formate in the cytosol. S lactate acetaldehyde lyase formate forming, encoded by BE38_RS23240.
- 2 Ferricytochrome c + L-lactate => 2 Ferrocytochrome C + 2 H+ + Pyruvate in the cytosol. L-Lactate dehydrogenase, irreversible, encoded by BE38_RS03480.
- L-lactate + Ubiquinone-8 => Pyruvate + Ubiquinol-8 in the cytosol. L-Lactate dehydrogenase (ubiquinone) (EC 1.1.2.3), encoded by BE38_RS03480.
- L-lactate + Menaquinone 8 => Menaquinol 8 + Pyruvate in the cytosol. L-Lactate dehydrogenase (menaquinone) (EC 1.1.2.3), encoded by BE38_RS03480.
- glycolaldehyde + H+ + NADH <=> 1,2-Ethanediol + NAD+ in the cytosol. Lactaldehyde reductase (glycolaldehyde), encoded by BE38_RS07585 or WP_000013588.1.
- L-malate + NADP+ => CO2 + NADPH + Pyruvate in the cytosol. Malic Enzyme (NADP) (EC 1.1.1.40), encoded by BE38_RS09125.
- glycerone + Phosphoenolpyruvate => Dihydroxyacetone phosphate + Pyruvate in the cytosol. Dihydroxyacetone phosphotransferase (EC 2.7.1.121), encoded by BE38_RS16055 or BE38_RS16055 or BE38_RS16055 or BE38_RS16050 or BE38_RS16055 or BE38_RS16045.
- Dihydroxyacetone phosphate => methylglyoxal + phosphate in the cytosol. Methylglyoxal Synthase (EC 4.2.3.3), encoded by BE38_RS18250 or WP_000424181.1.
- CO2 + H2O + Phosphoenolpyruvate => H+ + Oxaloacetate + phosphate in the cytosol. phosphoenolpyruvate carboxylase (EC 4.1.1.31), encoded by WP_001005582.1 or BE38_RS01575.
- Oxaloacetate + Diphosphate => CO2 + Phosphoenolpyruvate + phosphate in the cytosol. Pyrophosphate:oxaloacetate carboxy-lyase (transphosphorylating), encoded by BE38_RS06960 or WP_000122080.1.

Genes: WP_000286494.1, WP_001075665.1, WP_000048659.1, WP_000115947.1, WP_000153502.1, WP_001301920.1, WP_000044300.1, BE38_RS15870, BE38_RS09165, BE38_RS09775, BE38_RS22260, WP_000168421.1, WP_000751612.1, WP_000095707.1, BE38_RS09875, BE38_RS05995, WP_001301837.1, BE38_RS04840, WP_000816280.1, BE38_RS18220, BE38_RS19700, BE38_RS19695, BE38_RS21420, BE38_RS03550, BE38_RS14645, BE38_RS00055, WP_001186359.1, BE38_RS16055, BE38_RS16050, BE38_RS16045, WP_000097342.1, BE38_RS15000, BE38_RS10655, WP_001052715.1, BE38_RS22125, BE38_RS21285, WP_001013510.1, BE38_RS23240, BE38_RS03560, BE38_RS14915, BE38_RS07585, WP_000013588.1, WP_001237796.1, BE38_RS13655, BE38_RS03480, BE38_RS09125, BE38_RS18250, WP_000424181.1, BE38_RS01600, BE38_RS06000, BE38_RS18545, BE38_RS01595, BE38_RS18955, BE38_RS15010, BE38_RS18690, WP_001005582.1, BE38_RS01575, WP_000855395.1, WP_000661633.1, BE38_RS20410, WP_000038002.1, BE38_RS21460, BE38_RS06960, WP_000122080.1, BE38_RS09870, WP_000582946.1, WP_000086716.1, WP_000815358.1

Subsystem: Pyruvate metabolism